Lactobacillus acetotolerans strain UBA4946 (Tjmoutinho/Lactobacillus): Reactions with no subsystem (part 2 of 2)
Organism: Lactobacillus acetotolerans
255 reactions and 173 genes.

127. 4-methyl-hexanoyl-ACP:malonyl-[acyl-carrier-protein] C-acyltransferase (decarboxylating) (rxn05363_c), EC 2.3.1.0
   Malonyl-acyl-carrierprotein- + 4-methyl-hexanoyl-ACP => CO2 + ACP + 6-methyl-3-oxo-octanoyl-ACP  (cytosol)
   Genes: 1600_._15_._peg_._239 and 1600_._15_._peg_._243

128. 6-methyl-3-oxo-octanoyl-ACP:NADP+ oxidoreductase (rxn05364_c), EC 1.1.1.0
   NADPH + H+ + 6-methyl-3-oxo-octanoyl-ACP <=> NADP + 6-methyl-3-hydroxy-octanoyl-ACP  (cytosol)
   Genes: 1600_._15_._peg_._1344

129. 6-methyl-3-hydroxy-octanoyl-ACP hydro-lyase (rxn05365_c), EC 4.2.1.0
   6-methyl-3-hydroxy-octanoyl-ACP => H2O + 6-methyl-trans-oct-2-enoyl-ACP  (cytosol)

130. 6-methyl-trans-oct-2-enoyl-ACP:NAD+ oxidoreductase (A-specific) (rxn05434_c), EC 1.3.1.0
   NADH + H+ + 6-methyl-trans-oct-2-enoyl-ACP => NAD + 6-methyl-octanoyl-ACP  (cytosol)
   Genes: 1600_._15_._peg_._1225

131. 6-methyl-octanoyl-ACP:malonyl-[acyl-carrier-protein] C-acyltransferase (decarboxylating) (rxn05367_c), EC 2.3.1.0
   Malonyl-acyl-carrierprotein- + 6-methyl-octanoyl-ACP => CO2 + ACP + 8-methyl-3-oxo-decanoyl-ACP  (cytosol)
   Genes: 1600_._15_._peg_._239 and 1600_._15_._peg_._243

132. 8-methyl-3-oxo-decanoyl-ACP:NADP+ oxidoreductase (rxn05368_c), EC 1.1.1.0
   NADPH + H+ + 8-methyl-3-oxo-decanoyl-ACP <=> NADP + 8-methyl-3-hydroxy-decanoyl-ACP  (cytosol)
   Genes: 1600_._15_._peg_._1344

133. 8-methyl-3-hydroxy-decanoyl-ACP hydro-lyase (rxn05369_c), EC 4.2.1.0
   8-methyl-3-hydroxy-decanoyl-ACP => H2O + 8-methyl-trans-dec-2-enoyl-ACP  (cytosol)

134. 8-methyl-trans-dec-2-enoyl-ACP:NAD+ oxidoreductase (A-specific) (rxn05435_c), EC 1.3.1.0
   NADH + H+ + 8-methyl-trans-dec-2-enoyl-ACP => NAD + 8-methyl-decanoyl-ACP  (cytosol)
   Genes: 1600_._15_._peg_._1225

135. 8-methyl-decanoyl-ACP:malonyl-[acyl-carrier-protein] C-acyltransferase (decarboxylating) (rxn05371_c), EC 2.3.1.0
   Malonyl-acyl-carrierprotein- + 8-methyl-decanoyl-ACP => CO2 + ACP + 10-methyl-3-oxo-dodecanoyl-ACP  (cytosol)
   Genes: 1600_._15_._peg_._239 and 1600_._15_._peg_._243

136. 10-methyl-3-oxo-dodecanoyl-ACP:NADP+ oxidoreductase (rxn05372_c), EC 1.1.1.0
   NADPH + H+ + 10-methyl-3-oxo-dodecanoyl-ACP <=> NADP + 10-methyl-3-hydroxy-dodecanoyl-ACP  (cytosol)
   Genes: 1600_._15_._peg_._1344

137. 10-methyl-3-hydroxy-dodecanoyl-ACP hydro-lyase (rxn05373_c), EC 4.2.1.0
   10-methyl-3-hydroxy-dodecanoyl-ACP => H2O + 10-methyl-trans-dodec-2-enoyl-ACP  (cytosol)

138. 10-methyl-trans-dodec-2-enoyl-ACP:NAD+ oxidoreductase (A-specific) (rxn05436_c), EC 1.3.1.0
   NADH + H+ + 10-methyl-trans-dodec-2-enoyl-ACP => NAD + 10-methyl-dodecanoyl-ACP  (cytosol)
   Genes: 1600_._15_._peg_._1225

139. 10-methyl-dodecanoyl-ACP:malonyl-[acyl-carrier-protein] C-acyltransferase (decarboxylating) (rxn05375_c), EC 2.3.1.0
   Malonyl-acyl-carrierprotein- + 10-methyl-dodecanoyl-ACP => CO2 + ACP + 12-methyl-3-oxo-tetra-decanoyl-ACP  (cytosol)
   Genes: 1600_._15_._peg_._239 and 1600_._15_._peg_._243

140. 12-methyl-3-oxo-tetra-decanoyl-ACP:NADP+ oxidoreductase (rxn05376_c), EC 1.1.1.0
   NADPH + H+ + 12-methyl-3-oxo-tetra-decanoyl-ACP <=> NADP + 12-methyl-3-hydroxy-tetra-decanoyl-ACP  (cytosol)
   Genes: 1600_._15_._peg_._1344

141. 12-methyl-3-hydroxy-tetra-decanoyl-ACP hydro-lyase (rxn05377_c), EC 4.2.1.0
   12-methyl-3-hydroxy-tetra-decanoyl-ACP => H2O + 12-methyl-trans-tetra-dec-2-enoyl-ACP  (cytosol)

142. 12-methyl-trans-tetra-dec-2-enoyl-ACP:NAD+ oxidoreductase (A-specific) (rxn05437_c), EC 1.3.1.0
   NADH + H+ + 12-methyl-trans-tetra-dec-2-enoyl-ACP => NAD + 12-methyl-tetra-decanoyl-ACP  (cytosol)
   Genes: 1600_._15_._peg_._1225

143. 12-methyl-tetra-decanoyl-ACP:malonyl-[acyl-carrier-protein] C-acyltransferase (decarboxylating) (rxn05379_c), EC 2.3.1.0
   Malonyl-acyl-carrierprotein- + 12-methyl-tetra-decanoyl-ACP => CO2 + ACP + 14-methyl-3-oxo-hexa-decanoyl-ACP  (cytosol)
   Genes: 1600_._15_._peg_._239 and 1600_._15_._peg_._243

144. 14-methyl-3-oxo-hexa-decanoyl-ACP:NADP+ oxidoreductase (rxn05380_c), EC 1.1.1.0
   NADPH + H+ + 14-methyl-3-oxo-hexa-decanoyl-ACP <=> NADP + 14-methyl-3-hydroxy-hexa-decanoyl-ACP  (cytosol)
   Genes: 1600_._15_._peg_._1344

145. 14-methyl-3-hydroxy-hexa-decanoyl-ACP hydro-lyase (rxn05381_c), EC 4.2.1.0
   14-methyl-3-hydroxy-hexa-decanoyl-ACP => H2O + 14-methyl-trans-hexa-dec-2-enoyl-ACP  (cytosol)

146. 14-methyl-trans-hexa-dec-2-enoyl-ACP:NAD+ oxidoreductase (A-specific) (rxn05438_c), EC 1.3.1.0
   NADH + H+ + 14-methyl-trans-hexa-dec-2-enoyl-ACP => NAD + 14-methyl-hexa-decanoyl-ACP  (cytosol)
   Genes: 1600_._15_._peg_._1225

147. DNA replication (rxn13783_c)
   => DNA replication  (cytosol)
   Genes: (1600_._15_._peg_._1021 or 1600_._15_._peg_._1330) and (1600_._15_._peg_._1365 or 1600_._15_._peg_._215) and 1600_._15_._peg_._1080 and 1600_._15_._peg_._221 and 1600_._15_._peg_._222 and 1600_._15_._peg_._230 and 1600_._15_._peg_._296 and 1600_._15_._peg_._372 and 1600_._15_._peg_._50 and 1600_._15_._peg_._520 and 1600_._15_._peg_._56 and 1600_._15_._peg_._672 and 1600_._15_._peg_._782 and 1600_._15_._peg_._783 and 1600_._15_._peg_._786 and 1600_._15_._peg_._787 and 1600_._15_._peg_._789 and 1600_._15_._peg_._948 and 1600_._15_._peg_._949

148. ATP:guanidinoethyyl-methyl-phosphate phosphotransferase (rxn03046_c), EC 2.7.3.7
   ATP + Guanidinoethyl methyl phosphate <=> ADP + H+ + N'-Phosphoguanidinoethyl methyl phosphate  (cytosol)
   Genes: 1600_._15_._peg_._768

149. ATP:D-ribose-5-phosphate 1-phosphotransferase (rxn00771_c), EC 2.7.1.18
   ATP + H+ + ribose-5-phosphate <=> ADP + Ribose 1,5-bisphosphate  (cytosol)
   Genes: 1600_._15_._peg_._165

150. isohexadecanoyl-phosphatidate cytidylyltransferase (rxn10225_c), EC 2.7.7.41
   CTP + 1,2-diisohexadecanoyl-sn-glycerol 3-phosphate <=> PPi + H+ + CDP-1,2-diisohexadecanoylglycerol  (cytosol)
   Genes: 1600_._15_._peg_._970

151. rxn03463 (rxn03463_c), EC 2.4.99.8
   CMP-N-acetylneuraminate + GT1a <=> CMP + H+ + GQ1  (cytosol)
   Genes: 1600_._15_._peg_._679

152. ATP:nucleoside-phosphate phosphotransferase (rxn05814_c), EC 2.7.4.4
   ATP + Nucleoside phosphate <=> ADP + NDP  (cytosol)
   Genes: 1600_._15_._peg_._674

153. CDP-diacylglycerol synthetase (n-C14:1) (rxn08308_c), EC 2.7.7.41
   CTP + 1,2-ditetradec-7-enoyl-sn-glycerol 3-phosphate <=> PPi + H+ + CDP-1,2-ditetradec-7-enoylglycerol  (cytosol)
   Genes: 1600_._15_._peg_._970

154. rxn03185 (rxn03185_c), EC 2.4.99.8
   CMP-N-acetylneuraminate + GD1a <=> CMP + H+ + GT1b  (cytosol)
   Genes: 1600_._15_._peg_._679

155. ATP:sedoheptulose 1-phosphotransferase (rxn02703_c), EC 2.7.1.3
   ATP + Volemulose <=> ADP + Sedoheptulose 1-phosphate  (cytosol)
   Genes: 1600_._15_._peg_._867

156. reduced-riboflavin:NAD+ oxidoreductase (rxn08521_c), EC 1.5.1.30, 1.5.1.41
   NADH + 2 H+ + Riboflavin <=> NAD + Reduced riboflavin  (cytosol)
   Genes: 1600_._15_._peg_._682

157. methionyl aminopeptidase (rxn12638_c)
   H2O + gly-pro-L => Glycine + L-Proline  (cytosol)
   Genes: 1600_._15_._peg_._1076

158. isotetradecanoyl-phosphatidate cytidylyltransferase (rxn10222_c), EC 2.7.7.41
   CTP + 1,2-diisotetradecanoyl-sn-glycerol 3-phosphate <=> PPi + H+ + CDP-1,2-diisotetradecanoylglycerol  (cytosol)
   Genes: 1600_._15_._peg_._970

159. lactate oxidation (rxn08792_c), EC 1.1.2.3
   L-Lactate + Ubiquinone-8 => Pyruvate + Ubiquinol-8  (cytosol)
   Genes: 1600_._15_._peg_._1229 or 1600_._15_._peg_._247 or 1600_._15_._peg_._390 or 1600_._15_._peg_._895

160. menaquinone biosynthesis protein-related (rxn04675_c), EC 2.5.1.64, 4.1.1.71, 4.1.3.-
   CO2 + Pyruvate + SHCHC => 2-Oxoglutarate + H+ + Isochorismate  (cytosol)

161. Biuret amidohydrolase (rxn03848_c), EC 3.5.1.84
   H2O + H+ + Biuret <=> CO2 + NH3 + Urea  (cytosol)
   Genes: 1600_._15_._peg_._1262

162. 14-methyl-trans-pentadec-2-enoyl-ACP:NAD+ oxidoreductase (A-specific) (rxn05450_c), EC 1.3.1.0
   NADH + H+ + 14-methyl-trans-pentadec-2-enoyl-ACP => NAD + 14-methyl-pentadecanoyl-ACP  (cytosol)
   Genes: 1600_._15_._peg_._1225

163. Undecaprenyl-diphospho-N-acetylmuramoyl-(N-acetylglucosamine)- (rxn03406_c), EC 6.3.1.2
   ATP + NH3 + Undecaprenyl-diphospho-N-acetylmuramoyl-(N-acetylglucosamine)-L-alanyl-D-glutamyl-L-lysyl-D-alanyl-D-alanine => ADP + Phosphate + H+ + Undecaprenyl-diphospho-N-acetylmuramoyl-(N-acetylglucosamine)-L-alanyl-D-glutaminyl-L-lysyl-D-alanyl-D-alanine  (cytosol)
   Genes: 1600_._15_._peg_._1319

164. 10-methyl-trans-undec-2-enoyl-ACP:NAD+ oxidoreductase (A-specific) (rxn05448_c), EC 1.3.1.0
   NADH + H+ + 10-methyl-trans-undec-2-enoyl-ACP => NAD + 10-methyl-undecanoyl-ACP  (cytosol)
   Genes: 1600_._15_._peg_._1225

165. 10-methyl-undecanoyl-ACP:malonyl-[acyl-carrier-protein] C-acyltransferase (decarboxylating) (rxn05425_c), EC 2.3.1.0
   Malonyl-acyl-carrierprotein- + 10-methyl-undecanoyl-ACP => CO2 + ACP + 12-methyl-3-oxo-tridecanoyl-ACP  (cytosol)
   Genes: 1600_._15_._peg_._239 and 1600_._15_._peg_._243

166. 12-methyl-3-oxo-tridecanoyl-ACP:NADP+ oxidoreductase (rxn05426_c), EC 1.1.1.0
   NADPH + H+ + 12-methyl-3-oxo-tridecanoyl-ACP <=> NADP + 12-methyl-3-hydroxy-tridecanoyl-ACP  (cytosol)
   Genes: 1600_._15_._peg_._1344

167. 6-methyl-trans-hept-2-enoyl-ACP:NAD+ oxidoreductase (A-specific) (rxn05446_c), EC 1.3.1.0
   NADH + H+ + 6-methyl-trans-hept-2-enoyl-ACP => NAD + 6-methyl-heptanoyl-ACP  (cytosol)
   Genes: 1600_._15_._peg_._1225

168. 6-methyl-heptanoyl-ACP:malonyl-[acyl-carrier-protein] C-acyltransferase (decarboxylating) (rxn05417_c), EC 2.3.1.0
   Malonyl-acyl-carrierprotein- + 6-methyl-heptanoyl-ACP => CO2 + ACP + 8-methyl-3-oxo-nonanoyl-ACP  (cytosol)
   Genes: 1600_._15_._peg_._239 and 1600_._15_._peg_._243

169. 8-methyl-3-oxo-nonanoyl-ACP:NADP+ oxidoreductase (rxn05418_c), EC 1.1.1.0
   NADPH + H+ + 8-methyl-3-oxo-nonanoyl-ACP <=> NADP + 8-methyl-3-hydroxy-nonanoyl-ACP  (cytosol)
   Genes: 1600_._15_._peg_._1344

170. guanylate kinase (GMP:dATP) (rxn09562_c)
   H+ + dATP + GMP <=> GDP + dADP  (cytosol)
   Genes: 1600_._15_._peg_._674

171. rxn03282 (rxn03282_c), EC 1.1.1.1
   NAD + 5beta-Cholestane-3alpha,7alpha,26-triol <=> NADH + H+ + 3alpha,7alpha-Dihydroxy-5beta-cholestan-26-al  (cytosol)
   Genes: 1600_._15_._peg_._763

172. RNA transcription (rxn13784_c)
   => RNA transcription  (cytosol)
   Genes: (1600_._15_._peg_._1100 or 1600_._15_._peg_._1101 or 1600_._15_._peg_._1102 or 1600_._15_._peg_._263) and (1600_._15_._peg_._990 or 1600_._15_._peg_._991) and 1600_._15_._peg_._10 and 1600_._15_._peg_._1079 and 1600_._15_._peg_._1134 and 1600_._15_._peg_._262 and 1600_._15_._peg_._779 and 1600_._15_._peg_._989

173. CDP-diacylglycerol synthetase (n-C12:0) (rxn08306_c), EC 2.7.7.41
   CTP + 1,2-didodecanoyl-sn-glycerol 3-phosphate <=> PPi + H+ + CDP-1,2-didodecanoylglycerol  (cytosol)
   Genes: 1600_._15_._peg_._970

174. Acetyl-CoA:maltose O-acetyltransferase (rxn01133_c), EC 2.3.1.79
   Acetyl-CoA + Maltose => CoA + Acetyl-maltose  (cytosol)
   Genes: 1600_._15_._peg_._114

175. aminopeptidase (rxn12643_c), EC 3.4.13.18
   H2O + Ala-Leu => L-Alanine + L-Leucine  (cytosol)
   Genes: 1600_._15_._peg_._1076

176. isotetradecanoyl-lipoteichoic acid synthesis (n=24), linked, unsubstituted (rxn10294_c), EC 2.7.8.12
   24 CDPglycerol + Diglucosyl-1,2 diisotetradecanoylglycerol <=> 24 CMP + 24 H+ + Isotetradecanoyllipoteichoic acid (n=24), linked, unsubstituted  (cytosol)
   Genes: 1600_._15_._peg_._84

177. isotetradecanoyl-lipoteichoic acid synthesis (n=24), unlinked, D-alanine substituted (rxn10321_c)
   24 ATP + 24 D-Alanine + Isotetradecanoyllipoteichoic acid (n=24), linked, unsubstituted => 24 PPi + 24 AMP + 48 H+ + Isotetradecanoyllipoteichoic acid (n=24), linked, D-alanine substituted  (cytosol)
   Genes: 1600_._15_._peg_._913

178. Secondary_alcohol:NAD+ oxidoreductase (rxn05872_c), EC 1.1.1.1
   NAD + Secondary alcohol <=> NADH + H+ + Ketone  (cytosol)
   Genes: 1600_._15_._peg_._763

179. Protein biosynthesis (rxn13782_c)
   => Protein biosynthesis  (cytosol)
   Genes: (1600_._15_._peg_._1140 or 1600_._15_._peg_._1141) and (1600_._15_._peg_._1167 or 1600_._15_._peg_._1168 or 1600_._15_._peg_._160) and (1600_._15_._peg_._12 or 1600_._15_._peg_._13) and (1600_._15_._peg_._1259 or 1600_._15_._peg_._1260) and (1600_._15_._peg_._258 or 1600_._15_._peg_._259) and (1600_._15_._peg_._405 or 1600_._15_._peg_._406) and (1600_._15_._peg_._440 or 1600_._15_._peg_._572) and (1600_._15_._peg_._448 or 1600_._15_._peg_._449) and (1600_._15_._peg_._526 or 1600_._15_._peg_._697) and 1600_._15_._peg_._1090 and 1600_._15_._peg_._1104 and 1600_._15_._peg_._1105 and 1600_._15_._peg_._1107 and 1600_._15_._peg_._1108 and 1600_._15_._peg_._1109 and 1600_._15_._peg_._1110 and 1600_._15_._peg_._1111 and 1600_._15_._peg_._1112 and 1600_._15_._peg_._1113 and 1600_._15_._peg_._1114 and 1600_._15_._peg_._1115 and 1600_._15_._peg_._1116 and 1600_._15_._peg_._1117 and 1600_._15_._peg_._1118 and 1600_._15_._peg_._1119 and 1600_._15_._peg_._1120 and 1600_._15_._peg_._1121 and 1600_._15_._peg_._1122 and 1600_._15_._peg_._1123 and 1600_._15_._peg_._1124 and 1600_._15_._peg_._1125 and 1600_._15_._peg_._1126 and 1600_._15_._peg_._1127 and 1600_._15_._peg_._1131 and 1600_._15_._peg_._1132 and 1600_._15_._peg_._1133 and 1600_._15_._peg_._1135 and 1600_._15_._peg_._1142 and 1600_._15_._peg_._1235 and 1600_._15_._peg_._14 and 1600_._15_._peg_._186 and 1600_._15_._peg_._212 and 1600_._15_._peg_._228 and 1600_._15_._peg_._229 and 1600_._15_._peg_._254 and 1600_._15_._peg_._297 and 1600_._15_._peg_._299 and 1600_._15_._peg_._300 and 1600_._15_._peg_._450 and 1600_._15_._peg_._510 and 1600_._15_._peg_._525 and 1600_._15_._peg_._534 and 1600_._15_._peg_._638 and 1600_._15_._peg_._686 and 1600_._15_._peg_._687 and 1600_._15_._peg_._696 and 1600_._15_._peg_._704 and 1600_._15_._peg_._710 and 1600_._15_._peg_._717 and 1600_._15_._peg_._742 and 1600_._15_._peg_._780 and 1600_._15_._peg_._788 and 1600_._15_._peg_._790 and 1600_._15_._peg_._792 and 1600_._15_._peg_._818 and 1600_._15_._peg_._843 and 1600_._15_._peg_._897 and 1600_._15_._peg_._898 and 1600_._15_._peg_._965 and 1600_._15_._peg_._973

180. D-Mannitol-1-phosphate:NAD+ 5-oxidoreductase (rxn00546_c), EC 1.1.1.17
   NAD + D-mannitol-1-phosphate <=> NADH + H+ + D-fructose-6-phosphate  (cytosol)
   Genes: 1600_._15_._peg_._470 or 1600_._15_._peg_._470

181. ITP:D-fructose-6-phosphate 1-phosphotransferase (rxn00557_c), EC 2.7.1.11
   ITP + D-fructose-6-phosphate <=> H+ + IDP + D-fructose-1,6-bisphosphate  (cytosol)
   Genes: 1600_._15_._peg_._1206 or 1600_._15_._peg_._1207

182. UTP:D-fructose-6-phosphate 1-phosphotransferase (rxn00556_c), EC 2.7.1.11
   UTP + D-fructose-6-phosphate <=> UDP + H+ + D-fructose-1,6-bisphosphate  (cytosol)
   Genes: 1600_._15_._peg_._1206 or 1600_._15_._peg_._1207

183. ADP:D-fructose-6-phosphate 1-phosphotransferase (rxn04043_c), EC 2.7.1.146
   ADP + D-fructose-6-phosphate <=> AMP + 2 H+ + D-fructose-1,6-bisphosphate  (cytosol)
   Genes: 1600_._15_._peg_._564

184. CTP:D-fructose-6-phosphate 1-phosphotransferase (rxn00554_c), EC 2.7.1.11
   CTP + D-fructose-6-phosphate <=> H+ + CDP + D-fructose-1,6-bisphosphate  (cytosol)
   Genes: 1600_._15_._peg_._1206 or 1600_._15_._peg_._1207

185. D-mannose-6-phosphate aldose-ketose-isomerase (rxn00559_c), EC 5.3.1.8
   D-mannose-6-phosphate <=> D-fructose-6-phosphate  (cytosol)
   Genes: 1600_._15_._peg_._857

186. D-glucose-6-phosphate aldose-ketose-isomerase (rxn00558_c), EC 5.3.1.9
   D-glucose-6-phosphate <=> D-fructose-6-phosphate  (cytosol)
   Genes: 1600_._15_._peg_._46

187. CDP-diacylglycerol synthetase (n-C16:1) (rxn08310_c), EC 2.7.7.41
   CTP + 1,2-dihexadec-9-enoyl-sn-glycerol 3-phosphate <=> PPi + H+ + CDP-1,2-dihexadec-9-enoylglycerol  (cytosol)
   Genes: 1600_._15_._peg_._970

188. anteisopentadecanoyl-phosphatidate cytidylyltransferase (rxn10224_c), EC 2.7.7.41
   CTP + 1,2-dianteisopentadecanoyl-sn-glycerol 3-phosphate <=> PPi + H+ + CDP-1,2-dianteisopentadecanoylglycerol  (cytosol)
   Genes: 1600_._15_._peg_._970

189. UDPglucosamine 4-epimerase (rxn02737_c), EC 5.1.3.16
   UDP-glucosamine <=> UDP-galactosamine  (cytosol)
   Genes: 1600_._15_._peg_._1361

190. Arbutin 6-phosphate glucohydrolase (rxn08025_c), EC 3.2.1.86
   H2O + Arbutin-6P <=> D-glucose-6-phosphate + Quinol  (cytosol)
   Genes: 1600_._15_._peg_._1189 or 1600_._15_._peg_._1358 or 1600_._15_._peg_._1359 or 1600_._15_._peg_._199 or 1600_._15_._peg_._758

191. 6-phospho-beta-glucosidase (rxn09992_c)
   H2O + Salicin-6P => D-glucose-6-phosphate + Saligenin  (cytosol)
   Genes: 1600_._15_._peg_._1189 or 1600_._15_._peg_._1358 or 1600_._15_._peg_._1359 or 1600_._15_._peg_._199 or 1600_._15_._peg_._758

192. ATP:erythritol 4-phosphotransferase (rxn01754_c), EC 2.7.1.27
   ATP + Phycite <=> ADP + D-Erythritol 4-phosphate  (cytosol)
   Genes: 1600_._15_._peg_._578

193. 3-Oxooctodecanoyl-ACP:malonyl-[acyl-carrier-protein] C-acyltransferase (decarboxylating) (rxn05460_c), EC 2.3.1.0
   hexadecanoyl-acp + Malonyl-acyl-carrierprotein- => CO2 + ACP + 3-Oxooctodecanoyl-ACP  (cytosol)
   Genes: 1600_._15_._peg_._239 and 1600_._15_._peg_._243

194. 3-Hydroxyoctodecanoyl-ACP:NADP+ oxidoreductase (rxn05461_c), EC 1.1.1.0
   NADPH + H+ + 3-Oxooctodecanoyl-ACP <=> NADP + 3-Hydroxyoctodecanoyl-ACP  (cytosol)
   Genes: 1600_._15_._peg_._1344

195. rxn04132 (rxn04132_c)
   H2O + 5-Hydroxyisourate => CO2 + H+ + (R)-Allantoin  (cytosol)

196. anteisopentadecanoyl-lipoteichoic acid synthesis (n=24), linked, unsubstituted (rxn10296_c), EC 2.7.8.12
   24 CDPglycerol + Diglucosyl-1,2 dianteisopentadecanoylglycerol <=> 24 CMP + 24 H+ + Anteisopentadecanoyllipoteichoic acid (n=24), linked, unsubstituted  (cytosol)
   Genes: 1600_._15_._peg_._84

197. anteisopentadecanoyl-lipoteichoic acid synthesis (n=24), unlinked, D-alanine substituted (rxn10323_c)
   24 ATP + 24 D-Alanine + Anteisopentadecanoyllipoteichoic acid (n=24), linked, unsubstituted => 24 PPi + 24 AMP + 47 H+ + Anteisopentadecanoyllipoteichoic acid (n=24), linked, D-alanine substituted  (cytosol)
   Genes: 1600_._15_._peg_._913

198. CDP-diacylglycerol synthetase (n-C18:1) (rxn08312_c), EC 2.7.7.41
   CTP + 1,2-dioctadec-11-enoyl-sn-glycerol 3-phosphate <=> PPi + H+ + CDP-1,2-dioctadec-11-enoylglycerol  (cytosol)
   Genes: 1600_._15_._peg_._970

199. rxn06750 (rxn06750_c), EC 2.4.99.8
   CMP-N-acetylneuraminate + GM2 <=> CMP + H+ + GD2  (cytosol)
   Genes: 1600_._15_._peg_._679

200. CDP-diacylglycerol synthetase (n-C16:0) (rxn08309_c), EC 2.7.7.41
   CTP + 1,2-dihexadecanoyl-sn-glycerol 3-phosphate <=> PPi + H+ + CDP-1,2-dihexadecanoylglycerol  (cytosol)
   Genes: 1600_._15_._peg_._970

201. 4-methyl-trans-pent-2-enoyl-ACP:NAD+ oxidoreductase (A-specific) (rxn05445_c), EC 1.3.1.0
   NADH + H+ + 4-methyl-trans-pent-2-enoyl-ACP => NAD + 4-methyl-pentanoyl-ACP  (cytosol)
   Genes: 1600_._15_._peg_._1225

202. 4-methyl-pentanoyl-ACP:malonyl-[acyl-carrier-protein] C-acyltransferase (decarboxylating) (rxn05413_c), EC 2.3.1.0
   Malonyl-acyl-carrierprotein- + 4-methyl-pentanoyl-ACP => CO2 + ACP + 6-methyl-3-oxo-heptanoyl-ACP  (cytosol)
   Genes: 1600_._15_._peg_._239 and 1600_._15_._peg_._243

203. 6-methyl-3-oxo-heptanoyl-ACP:NADP+ oxidoreductase (rxn05414_c), EC 1.1.1.0
   NADPH + H+ + 6-methyl-3-oxo-heptanoyl-ACP <=> NADP + 6-methyl-3-hydroxy-heptanoyl-ACP  (cytosol)
   Genes: 1600_._15_._peg_._1344

204. 12-methyl-trans-tridec-2-enoyl-ACP:NAD+ oxidoreductase (A-specific) (rxn05449_c), EC 1.3.1.0
   NADH + H+ + 12-methyl-trans-tridec-2-enoyl-ACP => NAD + 12-methyl-tridecanoyl-ACP  (cytosol)
   Genes: 1600_._15_._peg_._1225

205. 12-methyl-tridecanoyl-ACP:malonyl-[acyl-carrier-protein] C-acyltransferase (decarboxylating) (rxn05429_c), EC 2.3.1.0
   Malonyl-acyl-carrierprotein- + 12-methyl-tridecanoyl-ACP => CO2 + ACP + 14-methyl-3-oxo-pentadecanoyl-ACP  (cytosol)
   Genes: 1600_._15_._peg_._239 and 1600_._15_._peg_._243

206. 14-methyl-3-oxo-pentadecanoyl-ACP:NADP+ oxidoreductase (rxn05430_c), EC 1.1.1.0
   NADPH + H+ + 14-methyl-3-oxo-pentadecanoyl-ACP <=> NADP + 14-methyl-3-hydroxy-pentadecanoyl-ACP  (cytosol)
   Genes: 1600_._15_._peg_._1344

207. [Protein]-L-serine epimerase (rxn06870_c), EC 5.1.1.16
   Protein serine <=> [Protein]-D-serine  (cytosol)
   Genes: 1600_._15_._peg_._151

208. isopentadecanoyl-lipoteichoic acid synthesis (n=24), linked, unsubstituted (rxn10295_c), EC 2.7.8.12
   24 CDPglycerol + Diglucosyl-1,2 diisopentadecanoylglycerol <=> 24 CMP + 24 H+ + Isopentadecanoyllipoteichoic acid (n=24), linked, unsubstituted  (cytosol)
   Genes: 1600_._15_._peg_._84

209. isopentadecanoyl-lipoteichoic acid synthesis (n=24), unlinked, D-alanine substituted (rxn10322_c)
   24 ATP + 24 D-Alanine + Isopentadecanoyllipoteichoic acid (n=24), linked, unsubstituted => 24 PPi + 24 AMP + 48 H+ + Isopentadecanoyllipoteichoic acid (n=24), linked, D-alanine substituted  (cytosol)
   Genes: 1600_._15_._peg_._913

210. CMP-N-acetylneuraminate:alpha-N-acetylneuraminyl-2,3-beta-D-galactoside alpha-2,8-N-acetylneuraminyltransferase (rxn06728_c), EC 2.4.99.8
   CMP-N-acetylneuraminate + alpha-N-Acetylneuraminyl-2,3-beta-D-galactosyl-R <=> CMP + H+ + alpha-N-Acetylneuraminyl-2,8-alpha-N-acetylneuraminyl-2,3-beta-D- galactosyl-R  (cytosol)
   Genes: 1600_._15_._peg_._679

211. Lysolecithin 2,3-acylmutase (rxn02391_c), EC 5.4.1.1
   3-Lysolecithin <=> 2-Lysolecithin  (cytosol)
   Genes: 1600_._15_._peg_._97

212. isopentadecanoyl-phosphatidate cytidylyltransferase (rxn10223_c), EC 2.7.7.41
   CTP + 1,2-diisopentadecanoyl-sn-glycerol 3-phosphate <=> PPi + H+ + CDP-1,2-diisopentadecanoylglycerol  (cytosol)
   Genes: 1600_._15_._peg_._970

213. 6-phospho-beta-D-glucosyl-(1->4)-D-glucose 6-phosphoglucohydrolase (rxn00608_c), EC 3.2.1.86
   H2O + cellobiose 6-phoshate => D-Glucose + D-glucose-6-phosphate  (cytosol)
   Genes: (1600_._15_._peg_._1189 or 1600_._15_._peg_._1358 or 1600_._15_._peg_._1359 or 1600_._15_._peg_._199 or 1600_._15_._peg_._758) or (1600_._15_._peg_._1189 or 1600_._15_._peg_._1358 or 1600_._15_._peg_._1359 or 1600_._15_._peg_._199 or 1600_._15_._peg_._758)

214. D-glucose aldose-ketose-isomerase (rxn00223_c), EC 5.3.1.5
   D-Glucose <=> D-Fructose  (cytosol)
   Genes: 1600_._15_._peg_._46

215. 8-methyl-trans-non-2-enoyl-ACP:NAD+ oxidoreductase (A-specific) (rxn05447_c), EC 1.3.1.0
   NADH + H+ + 8-methyl-trans-non-2-enoyl-ACP => NAD + 8-methyl-nonanoyl-ACP  (cytosol)
   Genes: 1600_._15_._peg_._1225

216. 8-methyl-nonanoyl-ACP:malonyl-[acyl-carrier-protein] C-acyltransferase (decarboxylating) (rxn05421_c), EC 2.3.1.0
   Malonyl-acyl-carrierprotein- + 8-methyl-nonanoyl-ACP => CO2 + ACP + 10-methyl-3-oxo-undecanoyl-ACP  (cytosol)
   Genes: 1600_._15_._peg_._239 and 1600_._15_._peg_._243

217. 10-methyl-3-oxo-undecanoyl-ACP:NADP+ oxidoreductase (rxn05422_c), EC 1.1.1.0
   NADPH + H+ + 10-methyl-3-oxo-undecanoyl-ACP <=> NADP + 10-methyl-3-hydroxy-undecanoyl-ACP  (cytosol)
   Genes: 1600_._15_._peg_._1344

218. myristoyl-lipoteichoic acid synthesis (n=24), linked, unsubstituted (rxn10290_c), EC 2.7.8.12
   24 CDPglycerol + Diglucosyl-1,2 dimyristoylglycerol <=> 24 CMP + 24 H+ + Myristoyllipoteichoic acid (n=24), linked, unsubstituted  (cytosol)
   Genes: 1600_._15_._peg_._84

219. myristoyl-lipoteichoic acid synthesis (n=24), unlinked, D-alanine substituted (rxn10317_c)
   24 ATP + 24 D-Alanine + Myristoyllipoteichoic acid (n=24), linked, unsubstituted => 24 PPi + 24 AMP + 50 H+ + Myristoyllipoteichoic acid (n=24), linked, D-alanine substituted  (cytosol)
   Genes: 1600_._15_._peg_._913

220. Undecaprenyl-diphospho-N-acetylmuramoyl-(N-acetylglucosamine)- (rxn03409_c), EC 6.3.1.2
   ATP + NH3 + Undecaprenyl-diphospho-N-acetylmuramoyl--N-acetylglucosamine-L-ala-D-glu-meso-2-6-diaminopimeloyl-D-ala-D-ala => ADP + Phosphate + H+ + Undecaprenyl-diphospho-N-acetylmuramoyl-(N-acetylglucosamine)-L-alanyl-D-glutaminyl-meso-2,6-diaminopimeloyl-D-alanyl-D-alanine  (cytosol)
   Genes: 1600_._15_._peg_._1319

221. CDP-glycerol:poly(glycerophosphate) glycerophosphotransferase (rxn10192_c), EC 2.7.8.12
   45 CDPglycerol + N-Acetyl-beta-D-mannosaminyl-1,4-N-acetyl-D- glucosaminyldiphosphoundecaprenol <=> 45 CMP + 45 H+ + Prenol-45n teichoic acid  (cytosol)
   Genes: 1600_._15_._peg_._84 and 1600_._15_._peg_._84

222. D-alanine-poly(phosphoribitol) ligase (rxn10191_c), EC 6.1.1.13
   45 ATP + 45 D-Alanine + Prenol-45n teichoic acid => 45 PPi + 45 AMP + 90 H+ + Prenol-45n teichoic acid-alanine substituted  (cytosol)
   Genes: 1600_._15_._peg_._910 and 1600_._15_._peg_._911 and 1600_._15_._peg_._913

223. Poly(glycerol-phosphate) alpha-glucosyltransferase (rxn10193_c), EC 2.4.1.52
   45 UDP-glucose + Prenol-45n teichoic acid => 45 UDP + Prenol-45n teichoic acid-glucose substituted  (cytosol)

224. adenylate kinase (Inorganic triphosphate) (rxn10052_c)
   AMP + Triphosphate <=> ADP + PPi  (cytosol)
   Genes: 1600_._15_._peg_._1129

225. rxn04133 (rxn04133_c)
   H2O + 5-Hydroxyisourate => CO2 + H+ + Allantoin  (cytosol)

226. palmitoyl-lipoteichoic acid synthesis (n=24), linked, unsubstituted (rxn10289_c), EC 2.7.8.12
   24 CDPglycerol + Diglucosyl-1,2 dipalmitoylglycerol <=> 24 CMP + 24 H+ + Palmitoyllipoteichoic acid (n=24), linked, unsubstituted  (cytosol)
   Genes: 1600_._15_._peg_._84

227. palmitoyl-lipoteichoic acid synthesis (n=24), unlinked, D-alanine substituted (rxn10316_c)
   24 ATP + 24 D-Alanine + Palmitoyllipoteichoic acid (n=24), linked, unsubstituted => 24 PPi + 24 AMP + 48 H+ + Palmitoyllipoteichoic acid (n=24), linked, D-alanine substituted  (cytosol)
   Genes: 1600_._15_._peg_._913

228. hydrogen peroxide reductase (thioredoxin) (rxn09296_c), EC 1.11.1.-
   H2O2 + trdrd => 2 H2O + trdox  (cytosol)
   Genes: Thioredoxin

229. trans-Octodec-2-enoyl-ACP:NAD+ oxidoreductase (A-specific) (rxn05464_c), EC 1.3.1.0
   NADH + H+ + trans-Octodec-2-enoyl-ACP => NAD + Octodecanoyl-ACP  (cytosol)
   Genes: 1600_._15_._peg_._1225

230. rxn06759 (rxn06759_c), EC 2.4.99.8
   CMP-N-acetylneuraminate + GM1 <=> CMP + H+ + GD1b  (cytosol)
   Genes: 1600_._15_._peg_._679

231. CDP-diacylglycerol synthetase (n-C14:0) (rxn08307_c), EC 2.7.7.41
   CTP + 1,2-ditetradecanoyl-sn-glycerol 3-phosphate <=> PPi + H+ + CDP-1,2-ditetradecanoylglycerol  (cytosol)
   Genes: 1600_._15_._peg_._970

232. Fatty acid biosynthesis (n-C18:0) (rxn10954_c)
   16 NADPH + 15 H+ + Acetoacetyl-ACP + 7 Malonyl-acyl-carrierprotein- => 8 H2O + 16 NADP + 7 CO2 + 7 ACP + Octadecanoyl-ACP  (cytosol)

233. S-adenosylmethione:2-demthylmenaquinone methyltransferase (menaquinone 7) (rxn13661_c)
   S-Adenosyl-homocysteine + H+ + Menaquinone 7 => S-Adenosyl-L-methionine + 2dmmq7  (cytosol)

234. 1,4-dihydroxy-2-naphthoate octaprenyltransferase (rxn05267_c)
   NADH + CO2 + PPi + H+ + 2dmmq7 => NAD + 1-4-Dihydroxy-2-naphthoate + all-trans-Heptaprenyl diphosphate  (cytosol)

235. O-Succinylbenzoyl-CoA 1,4-dihydroxy-2-naphthoate-lyase (rxn02898_c), EC 4.1.3.36
   CoA + 1-4-Dihydroxy-2-naphthoate => Succinylbenzoyl-CoA  (cytosol)

236. rxn12008 (rxn12008_c), EC 2.5.1.-
   Isopentenyldiphosphate + all-trans-Heptaprenyl diphosphate => PPi + H+ + Farnesylfarnesylgeraniol  (cytosol)

237. Lysophospholipase L1 (2-acylglycerophosphoglycerol, n-C18:0) (periplasm) (rxn08815_c), EC 3.1.1.5
   H+ + ocdca + Glycerophosphoglycerol => H2O + 1-Acyl-sn-glycero-3-phosphoglycerol octadecanoyl  (cytosol)

238. Phospholipase A2 (phosphatidylglycerol, n-C18:0) (periplasm) (rxn09163_c), EC 3.1.1.4
   H+ + ocdca + 1-Acyl-sn-glycero-3-phosphoglycerol octadecanoyl => H2O + Phosphatidylglycerol dioctadecanoyl  (cytosol)

239. NAD kinase (dTTP) (rxn10060_c), EC 2.7.1.23
   NADP + H+ + dTDP => NAD + TTP  (cytosol)

240. precorrin-5 C1-methyltransferase (rxn04049_c), EC 2.1.1.-
   S-Adenosyl-homocysteine + H+ + Acetaldehyde + Cobalt-precorrin 6 => H2O + S-Adenosyl-L-methionine + Cobalt-precorrin 5  (cytosol)

241. TECA4S (rxn10197_c)
   H2O + 30 UDP-glucose + 30 UDP-N-acetyl-D-galactosamine => 30 UDP + 30 H+ + 30 UMP + tcam  (cytosol)

242. 2-octaprenyl-6-methoxyphenol hydroxylase (rxn12224_c)
   O2 + 2-Octaprenyl-6-methoxyphenol => H2O + 2-Octaprenyl-6-methoxy-1,4-benzoquinone  (cytosol)

243. cob(II)yrinic acid a,c-diamide reductase (rxn10482_c)
   NAD + H+ + 2 Cob(I)yrinate diamide => NADH + 2 Cob(II)yrinate diamide  (cytosol)

244. 2-octaprenylphenol hydroxylase (rxn12225_c)
   O2 + 2 2-Octaprenylphenol => 2 2-Octaprenyl-6-hydroxyphenol  (cytosol)

245. precorrin-6Y C5,15-methyltransferase (decarboxylating) (rxn04051_c), EC 2.1.1.132
   CO2 + 2 S-Adenosyl-homocysteine + H+ + Cobalt-precorrin 8 => 2 S-Adenosyl-L-methionine + Cobalt-precorrin 6B  (cytosol)

246. Cobalt-precorrin-2 C(20)-methyltransferase (rxn04046_c), EC 2.1.1.151
   S-Adenosyl-homocysteine + Cobalt-precorrin 3 => S-Adenosyl-L-methionine + 2 H+ + Cobalt-precorrin 2  (cytosol)

247. biotin-carboxyl-carrier-protein:carbon-dioxide ligase (ADP-forming) (rxn06672_c), EC 6.3.4.14
   ATP + H2CO3 + Holo-[carboxylase] <=> ADP + Phosphate + H+ + Carboxybiotin-carboxyl-carrier protein  (cytosol)
   Genes: (1600_._15_._peg_._1221 or 1600_._15_._peg_._246) and 1600_._15_._peg_._1227

248. Acetyl-CoA:carbon-dioxide ligase (ADP-forming) (rxn06673_c), EC 6.4.1.2
   Acetyl-CoA + Carboxybiotin-carboxyl-carrier protein => Malonyl-CoA + Holo-[carboxylase]  (cytosol)
   Genes: 1600_._15_._peg_._1222 and 1600_._15_._peg_._1223

249. b-ketoacyl synthetase (n-C18:1) (rxn10030_c)
   15 NADPH + Acetyl-CoA + 22 H+ + 8 Malonyl-CoA => 7 H2O + 15 NADP + 9 CoA + 8 CO2 + octadecenoate  (cytosol)

250. Lysophospholipase L1 (2-acylglycerophosphoethanolamine, n-C18:1) (periplasm) (rxn08809_c), EC 3.1.1.5
   H+ + Glycerophosphoethanolamine + octadecenoate => H2O + L-2-Lysophosphatidylethanolamine  (cytosol)

251. Phospholipase A2 (phosphatidylethanolamine, n-C18:0) (periplasm) (rxn09156_c), EC 3.1.1.4
   3 H+ + ocdca + L-2-Lysophosphatidylethanolamine => H2O + phosphatidylethanolamine dioctadecanoyl  (cytosol)

252. L-Lactate dehydrogenase (menaquinone) (rxn08793_c), EC 1.1.2.3
   L-Lactate + Menaquinone 8 => Pyruvate + Menaquinol 8  (cytosol)
   Genes: 1600_._15_._peg_._1229 or 1600_._15_._peg_._247 or 1600_._15_._peg_._390 or 1600_._15_._peg_._895

253. nitrite Reductase (Menaquinole-8, periplasm) (rxn13648_c)
   2 H+ + Nitrite + 3 Menaquinol 8 => 2 H2O + NH3 + 3 Menaquinone 8  (cytosol)

254. protoporphyrinogen oxidase (anaerobic) (rxn09180_c), EC 1.3.3.4
   3 Succinate + Protoporphyrin => 3 Fumarate + ProtoporphyrinogenIX  (cytosol)

255. fumarate reductase (rxn08528_c), EC 1.3.99.1
   Fumarate + 2-Demethylmenaquinol 8 => Succinate + 2-Demethylmenaquinone 8  (cytosol)